Peptide metabolism in Homo sapiens (part 2 of 2)
Subsystem of blankName (saracardoso/Metabolic_Models), a genome-scale metabolic model of Homo sapiens. It holds 242 reactions.

124. Metabolism (Formation/Degradation) of LysCysHis
   2 H2O + Lysyl-Cysteinyl-Histidine → cysteine + histidine + lysine  (cytosol) Closed in the default model.

125. Metabolism (Formation/Degradation) of LysGlnPhe
   2 H2O + Lysyl-Glutaminyl-Phenylalanine → glutamine + lysine + phenylalanine  (cytosol) Closed in the default model.

126. Metabolism (Formation/Degradation) of LysGluGlu
   2 H2O + Lysyl-Glutamyl-Glutamate → 2 glutamate + lysine  (cytosol) Closed in the default model.

127. Metabolism (Formation/Degradation) of LysLysLys
   2 H2O + Lysyl-Lysyl-Lysine → 3 lysine  (cytosol) Closed in the default model.

128. Metabolism (Formation/Degradation) of LysPheIle
   2 H2O + Lysyl-Phenylalanyl-Isoleucine → isoleucine + lysine + phenylalanine  (cytosol) Closed in the default model.

129. Metabolism (Formation/Degradation) of LysTrpArg
   2 H2O + Lysyl-Tryptophanyl-Arginine → arginine + lysine + tryptophan  (cytosol) Closed in the default model.

130. Metabolism (Formation/Degradation) of LystyrIle
   2 H2O + Lysyl-Tyrosyl-Isoleucine → isoleucine + lysine + tyrosine  (cytosol) Closed in the default model.

131. Metabolism (Formation/Degradation) of LysValPhe
   2 H2O + Lysyl-Valyl-Phenylalanine → lysine + phenylalanine + valine  (cytosol) Closed in the default model.

132. Metabolism (Formation/Degradation) of LysValTrp
   2 H2O + Lysyl-Valyl-Tryptophan → lysine + tryptophan + valine  (cytosol) Closed in the default model.

133. Metabolism (Formation/Degradation) of MetArgLeu
   2 H2O + Methionyl-Arginyl-Leucine → arginine + leucine + methionine  (cytosol) Closed in the default model.

134. Metabolism (Formation/Degradation) of MetAsntyr
   2 H2O + Methionyl-Asparaginyl-Tyrosine → asparagine + methionine + tyrosine  (cytosol) Closed in the default model.

135. Metabolism (Formation/Degradation) of MetGlntyr
   2 H2O + Methionyl-Glutaminyl-Tyrosine → glutamine + methionine + tyrosine  (cytosol) Closed in the default model.

136. Metabolism (Formation/Degradation) of MetGlyArg
   2 H2O + Methionyl-Glycyl-Arginine → arginine + glycine + methionine  (cytosol) Closed in the default model.

137. Metabolism (Formation/Degradation) of MetHisLys
   2 H2O + Methionyl-Histidyl-Lysine → histidine + lysine + methionine  (cytosol) Closed in the default model.

138. Metabolism (Formation/Degradation) of MetMetIle
   2 H2O + Methionyl-Methionyl-Isoleucine → isoleucine + 2 methionine  (cytosol) Closed in the default model.

139. Metabolism (Formation/Degradation) of MetPheArg
   2 H2O + Methionyl-Phenylalanyl-Arginine → arginine + methionine + phenylalanine  (cytosol) Closed in the default model.

140. Metabolism (Formation/Degradation) of MetTrpPhe
   2 H2O + Methionyl-Tryptophanyl-Phenylalanine → methionine + phenylalanine + tryptophan  (cytosol) Closed in the default model.

141. Metabolism (Formation/Degradation) of PheAsnMet
   2 H2O + Phenylalanyl-Asparaginyl-Methionine → asparagine + methionine + phenylalanine  (cytosol) Closed in the default model.

142. Metabolism (Formation/Degradation) of PheAsp
   H2O + Phenylalanyl-Aspartate → aspartate + phenylalanine  (cytosol) Closed in the default model.

143. Metabolism (Formation/Degradation) of PheGlnPhe
   2 H2O + Phenylalanyl-Glutaminyl-Phenylalanine → glutamine + 2 phenylalanine  (cytosol) Closed in the default model.

144. Metabolism (Formation/Degradation) of PheLeu
   H2O + Phenylalanyl-Leucine → leucine + phenylalanine  (cytosol) Closed in the default model.

145. Metabolism (Formation/Degradation) of PheLeuAsp
   2 H2O + Phenylalanyl-Leucyl-Aspartate → aspartate + leucine + phenylalanine  (cytosol) Closed in the default model.

146. Metabolism (Formation/Degradation) of PheLeuHis
   2 H2O + Phenylalanyl-Leucyl-Histidine → histidine + leucine + phenylalanine  (cytosol) Closed in the default model.

147. Metabolism (Formation/Degradation) of PheLysAla
   2 H2O + Phenylalanyl-Lysyl-Alanine → alanine + lysine + phenylalanine  (cytosol) Closed in the default model.

148. Metabolism (Formation/Degradation) of PheLysPro
   2 H2O + Phenylalanyl-Lysyl-Proline → lysine + phenylalanine + proline  (cytosol) Closed in the default model.

149. Metabolism (Formation/Degradation) of PhePhe
   H2O + Phenylalanyl-Phenylalanine → 2 phenylalanine  (cytosol) Closed in the default model.

150. Metabolism (Formation/Degradation) of PhePheAsn
   2 H2O + Phenylalanyl-Phenylalaninyl-Asparagine → asparagine + 2 phenylalanine  (cytosol) Closed in the default model.

151. Metabolism (Formation/Degradation) of PhePheThr
   2 H2O + Phenylalanyl-Phenylalaninyl-Threonine → 2 phenylalanine + threonine  (cytosol) Closed in the default model.

152. Metabolism (Formation/Degradation) of PheProArg
   2 H2O + Phenylalanyl-Prolyl-Arginine → arginine + phenylalanine + proline  (cytosol) Closed in the default model.

153. Metabolism (Formation/Degradation) of PheSerTrp
   2 H2O + Phenylalanyl-Seryl-Tryptophan → phenylalanine + serine + tryptophan  (cytosol) Closed in the default model.

154. Metabolism (Formation/Degradation) of PheThrLys
   2 H2O + Phenylalanyl-Threonyl-Lysine → lysine + phenylalanine + threonine  (cytosol) Closed in the default model.

155. Metabolism (Formation/Degradation) of PheTrpLeu
   2 H2O + Phenylalanyl-Tryptophanyl-Leucine → leucine + phenylalanine + tryptophan  (cytosol) Closed in the default model.

156. Metabolism (Formation/Degradation) of Phetyr
   H2O + Phenylalanyl-Tyrosine → phenylalanine + tyrosine  (cytosol) Closed in the default model.

157. Metabolism (Formation/Degradation) of PhetyrGln
   2 H2O + Phenylalanyl-Tyrosinyl-Glutamine → glutamine + phenylalanine + tyrosine  (cytosol) Closed in the default model.

158. Metabolism (Formation/Degradation) of PhetyrLys
   2 H2O + Phenylalanyl-Tyrosinyl-Lysine → lysine + phenylalanine + tyrosine  (cytosol) Closed in the default model.

159. Metabolism (Formation/Degradation) of ProArgAsp
   2 H2O + Prolyl-Arginyl-Aspartate → arginine + aspartate + proline  (cytosol) Closed in the default model.

160. Metabolism (Formation/Degradation) of ProArgCys
   2 H2O + Prolyl-Arginyl-Cysteine → arginine + cysteine + proline  (cytosol) Closed in the default model.

161. Metabolism (Formation/Degradation) of ProAsnCys
   2 H2O + Prolyl-Asparaginyl-Cysteine → asparagine + cysteine + proline  (cytosol) Closed in the default model.

162. Metabolism (Formation/Degradation) of ProCys
   H2O + Prolyl-Cysteine → cysteine + proline  (cytosol) Closed in the default model.

163. Metabolism (Formation/Degradation) of ProGlnPro
   2 H2O + Prolyl-Glutaminyl-Proline → glutamine + 2 proline  (cytosol) Closed in the default model.

164. Metabolism (Formation/Degradation) of ProGluLys
   2 H2O + Prolyl-Glutamatsyl-Lysine → glutamate + lysine + proline  (cytosol) Closed in the default model.

165. Metabolism (Formation/Degradation) of ProHis
   H2O + Prolyl-Histidine → histidine + proline  (cytosol) Closed in the default model.

166. Metabolism (Formation/Degradation) of ProLeuArg
   2 H2O + Prolyl-Leucyl-Arginine → arginine + leucine + proline  (cytosol) Closed in the default model.

167. Metabolism (Formation/Degradation) of ProLysPro
   2 H2O + Prolyl-Lysyl-Proline → lysine + 2 proline  (cytosol) Closed in the default model.

168. Metabolism (Formation/Degradation) of ProPhe
   H2O + Prolyl-Phenylalanine → phenylalanine + proline  (cytosol) Closed in the default model.

169. Metabolism (Formation/Degradation) of ProProArg
   2 H2O + Prolyl-Prolyl-Arginine → arginine + 2 proline  (cytosol) Closed in the default model.

170. Metabolism (Formation/Degradation) of ProProPro
   2 H2O + Prolyl-Prolyl-Proline → 3 proline  (cytosol) Closed in the default model.

171. Metabolism (Formation/Degradation) of ProTrpLys
   2 H2O + Prolyl-Tryptophanyl-Lysine → lysine + proline + tryptophan  (cytosol) Closed in the default model.

172. Metabolism (Formation/Degradation) of ProTrpThr
   2 H2O + Prolyl-Tryptophanyl-Threonine → proline + threonine + tryptophan  (cytosol) Closed in the default model.

173. Metabolism (Formation/Degradation) of ProValGln
   2 H2O + Prolyl-Valyl-Glutamine → glutamine + proline + valine  (cytosol) Closed in the default model.

174. Metabolism (Formation/Degradation) of SerArgAla
   2 H2O + Seryl-Arginyl-Alanine → alanine + arginine + serine  (cytosol) Closed in the default model.

175. Metabolism (Formation/Degradation) of SerArgTrp
   2 H2O + Seryl-Arginyl-Tryptophan → arginine + serine + tryptophan  (cytosol) Closed in the default model.

176. Metabolism (Formation/Degradation) of SerCysArg
   2 H2O + Seryl-Cysteinyl-Arginine → arginine + cysteine + serine  (cytosol) Closed in the default model.

177. Metabolism (Formation/Degradation) of SerGlyGlu
   2 H2O + Seryl-Glycyl-Glutamate → glutamate + glycine + serine  (cytosol) Closed in the default model.

178. Metabolism (Formation/Degradation) of SerLysHis
   2 H2O + Seryl-Lysyl-Histidine → histidine + lysine + serine  (cytosol) Closed in the default model.

179. Metabolism (Formation/Degradation) of SerPheLys
   2 H2O + Seryl-Phenylalanyl-Lysine → lysine + phenylalanine + serine  (cytosol) Closed in the default model.

180. Metabolism (Formation/Degradation) of SerTrpHis
   2 H2O + Seryl-Tryptophanyl-Histidine → histidine + serine + tryptophan  (cytosol) Closed in the default model.

181. Metabolism (Formation/Degradation) of ThrArgtyr
   2 H2O + Threonyl-Arginyl-Tyrosine → arginine + threonine + tyrosine  (cytosol) Closed in the default model.

182. Metabolism (Formation/Degradation) of ThrAsntyr
   2 H2O + Threonyl-Asparaginyl-Tyrosine → asparagine + threonine + tyrosine  (cytosol) Closed in the default model.

183. Metabolism (Formation/Degradation) of ThrGlnGlu
   2 H2O + Threonyl-Glutaminyl-Glutamate → glutamate + glutamine + threonine  (cytosol) Closed in the default model.

184. Metabolism (Formation/Degradation) of ThrGlntyr
   2 H2O + Threonyl-Glutaminyl-Tyrosine → glutamine + threonine + tyrosine  (cytosol) Closed in the default model.

185. Metabolism (Formation/Degradation) of ThrHisHis
   2 H2O + Threonyl-Histidinyl-Histidine → 2 histidine + threonine  (cytosol) Closed in the default model.

186. Metabolism (Formation/Degradation) of ThrIleArg
   2 H2O + Threonyl-Isoleucyl-Arginine → arginine + isoleucine + threonine  (cytosol) Closed in the default model.

187. Metabolism (Formation/Degradation) of ThrMetArg
   2 H2O + Threonyl-Methionyl-Arginine → arginine + methionine + threonine  (cytosol) Closed in the default model.

188. Metabolism (Formation/Degradation) of ThrPheArg
   2 H2O + Threonyl-Phenylalanyl-Arginine → arginine + phenylalanine + threonine  (cytosol) Closed in the default model.

189. Metabolism (Formation/Degradation) of ThrSerArg
   2 H2O + Threonyl-Seryl-Arginine → arginine + serine + threonine  (cytosol) Closed in the default model.

190. Metabolism (Formation/Degradation) of ThrThrArg
   2 H2O + Threonyl-Threonyl-Arginine → arginine + 2 threonine  (cytosol) Closed in the default model.

191. Metabolism (Formation/Degradation) of ThrtyrMet
   2 H2O + Threonyl-Tyrosyl-Methionine → methionine + threonine + tyrosine  (cytosol) Closed in the default model.

192. Metabolism (Formation/Degradation) of TrpAlaPro
   2 H2O + Tryptophanyl-Alanyl-Proline → alanine + proline + tryptophan  (cytosol) Closed in the default model.

193. Metabolism (Formation/Degradation) of TrpArgAla
   2 H2O + Tryptophanyl-Arginyl-Alanine → alanine + arginine + tryptophan  (cytosol) Closed in the default model.

194. Metabolism (Formation/Degradation) of TrpAspAsp
   2 H2O + Tryptophanyl-Aspartyl-Aspartate → 2 aspartate + tryptophan  (cytosol) Closed in the default model.

195. Metabolism (Formation/Degradation) of TrpGlnGln
   2 H2O + Tryptophanyl-Glutaminyl-Glutamine → 2 glutamine + tryptophan  (cytosol) Closed in the default model.

196. Metabolism (Formation/Degradation) of TrpGluGly
   2 H2O + Tryptophanyl-Glutamyl-Glycine → glutamate + glycine + tryptophan  (cytosol) Closed in the default model.

197. Metabolism (Formation/Degradation) of TrpGluLeu
   2 H2O + Tryptophanyl-Glutamyl-Leucine → glutamate + leucine + tryptophan  (cytosol) Closed in the default model.

198. Metabolism (Formation/Degradation) of TrpGluPro
   2 H2O + Tryptophanyl-Glutamyl-Proline → glutamate + proline + tryptophan  (cytosol) Closed in the default model.

199. Metabolism (Formation/Degradation) of TrpGlutyr
   2 H2O + Tryptophanyl-Glutamyl-Tyrosine → glutamate + tryptophan + tyrosine  (cytosol) Closed in the default model.

200. Metabolism (Formation/Degradation) of TrpGlyVal
   2 H2O + Tryptophanyl-Glycyl-Valine → glycine + tryptophan + valine  (cytosol) Closed in the default model.

201. Metabolism (Formation/Degradation) of TrpHisMet
   2 H2O + Tryptophanyl-Histidyl-Methionine → histidine + methionine + tryptophan  (cytosol) Closed in the default model.

202. Metabolism (Formation/Degradation) of TrpIleLys
   2 H2O + Tryptophanyl-Isoleucyl-Lysine → isoleucine + lysine + tryptophan  (cytosol) Closed in the default model.

203. Metabolism (Formation/Degradation) of TrpIleTrp
   2 H2O + Tryptophanyl-Isoleucyl-Tryptophan → isoleucine + 2 tryptophan  (cytosol) Closed in the default model.

204. Metabolism (Formation/Degradation) of TrpLeuVal
   2 H2O + Tryptophanyl-Leucyl-Valine → leucine + tryptophan + valine  (cytosol) Closed in the default model.

205. Metabolism (Formation/Degradation) of TrpLys
   H2O + Tryptophanyl-Lysine → lysine + tryptophan  (cytosol) Closed in the default model.

206. Metabolism (Formation/Degradation) of TrpMetArg
   2 H2O + Tryptophanyl-Methionyl-Arginine → arginine + methionine + tryptophan  (cytosol) Closed in the default model.

207. Metabolism (Formation/Degradation) of TrpMetVal
   2 H2O + Tryptophanyl-Methionyl-Valine → methionine + tryptophan + valine  (cytosol) Closed in the default model.

208. Metabolism (Formation/Degradation) of TrpPhe
   H2O + Tryptophanyl-Phenylalanine → phenylalanine + tryptophan  (cytosol) Closed in the default model.

209. Metabolism (Formation/Degradation) of TrpProLeu
   2 H2O + Tryptophanyl-Prolyl-Leucine → leucine + proline + tryptophan  (cytosol) Closed in the default model.

210. Metabolism (Formation/Degradation) of TrpProVal
   2 H2O + Tryptophanyl-Prolyl-Valine → proline + tryptophan + valine  (cytosol) Closed in the default model.

211. Metabolism (Formation/Degradation) of TrpSertyr
   2 H2O + Tryptophanyl-Seryl-Tyrosine → serine + tryptophan + tyrosine  (cytosol) Closed in the default model.

212. Metabolism (Formation/Degradation) of TrpThrGlu
   2 H2O + Tryptophanyl-Threonyl-Glutamate → glutamate + threonine + tryptophan  (cytosol) Closed in the default model.

213. Metabolism (Formation/Degradation) of TrpThrIle
   2 H2O + Tryptophanyl-Threonyl-Isoleucine → isoleucine + threonine + tryptophan  (cytosol) Closed in the default model.

214. Metabolism (Formation/Degradation) of TrpThrtyr
   2 H2O + Tryptophanyl-Threonyl-Tyrosine → threonine + tryptophan + tyrosine  (cytosol) Closed in the default model.

215. Metabolism (Formation/Degradation) of TrptyrGln
   2 H2O + Tryptophanyl-Tyrosyl-Glutamine → glutamine + tryptophan + tyrosine  (cytosol) Closed in the default model.

216. Metabolism (Formation/Degradation) of Trptyrtyr
   2 H2O + Tryptophanyl-Tyrosyl-Tyrosine → tryptophan + 2 tyrosine  (cytosol) Closed in the default model.

217. Metabolism (Formation/Degradation) of TrpValAsp
   2 H2O + Tryptophanyl-Valyl-Aspartate → aspartate + tryptophan + valine  (cytosol) Closed in the default model.

218. Metabolism (Formation/Degradation) of TyrAla
   H2O + Tyrosyl-Alanine → alanine + tyrosine  (cytosol) Closed in the default model.

219. Metabolism (Formation/Degradation) of TyrAlaPhe
   2 H2O + Tyrosyl-Alaninyl-Phenylalanine → alanine + phenylalanine + tyrosine  (cytosol) Closed in the default model.

220. Metabolism (Formation/Degradation) of TyrArgGlu
   2 H2O + Tyrosyl-Arginyl-Glutamate → arginine + glutamate + tyrosine  (cytosol) Closed in the default model.

221. Metabolism (Formation/Degradation) of TyrArgSer
   2 H2O + Tyrosyl-Arginyl-Serine → arginine + serine + tyrosine  (cytosol) Closed in the default model.

222. Metabolism (Formation/Degradation) of TyrAspArg
   2 H2O + Tyrosyl-Aspartyl-Arginine → arginine + aspartate + tyrosine  (cytosol) Closed in the default model.

223. Metabolism (Formation/Degradation) of TyrCysGly
   2 H2O + Tyrosyl-Cysteinyl-Glycine → cysteine + glycine + tyrosine  (cytosol) Closed in the default model.

224. Metabolism (Formation/Degradation) of TyrCysThr
   2 H2O + Tyrosyl-Cysteinyl-Threonine → cysteine + threonine + tyrosine  (cytosol) Closed in the default model.

225. Metabolism (Formation/Degradation) of TyrGlu
   H2O + Tyrosyl-Glutamate → glutamate + tyrosine  (cytosol) Closed in the default model.

226. Metabolism (Formation/Degradation) of TyrLeuArg
   2 H2O + Tyrosyl-Leucyl-Arginine → arginine + leucine + tyrosine  (cytosol) Closed in the default model.

227. Metabolism (Formation/Degradation) of TyrPhetyr
   2 H2O + Tyrosyl-Phenylalanyl-Tyrosine → phenylalanine + 2 tyrosine  (cytosol) Closed in the default model.

228. Metabolism (Formation/Degradation) of TyrThr
   H2O + Tyrosyl-Threonine → threonine + tyrosine  (cytosol) Closed in the default model.

229. Metabolism (Formation/Degradation) of TyrTrpPhe
   2 H2O + Tyrosyl-Tryptophanyl-Phenylalanine → phenylalanine + tryptophan + tyrosine  (cytosol) Closed in the default model.

230. Metabolism (Formation/Degradation) of Tyrtyr
   H2O + Tyrosyl-Tyrosine → 2 tyrosine  (cytosol) Closed in the default model.

231. Metabolism (Formation/Degradation) of TyrValMet
   2 H2O + Tyrosyl-Valyl-Methionine → methionine + tyrosine + valine  (cytosol) Closed in the default model.

232. Metabolism (Formation/Degradation) of ValArgGly
   2 H2O + Valyl-Arginyl-Glycine → arginine + glycine + valine  (cytosol) Closed in the default model.

233. Metabolism (Formation/Degradation) of ValHisAsn
   2 H2O + Valyl-Histidyl-Asparagine → asparagine + histidine + valine  (cytosol) Closed in the default model.

234. Metabolism (Formation/Degradation) of ValLeuPhe
   2 H2O + Valyl-Leucyl-Phenylalanine → leucine + phenylalanine + valine  (cytosol) Closed in the default model.

235. Metabolism (Formation/Degradation) of ValLystyr
   2 H2O + Valyl-Lysyl-Tyrosine → lysine + tyrosine + valine  (cytosol) Closed in the default model.

236. Metabolism (Formation/Degradation) of ValPheArg
   2 H2O + Valyl-Phenylalanyl-Arginine → arginine + phenylalanine + valine  (cytosol) Closed in the default model.

237. Metabolism (Formation/Degradation) of ValProTrp
   2 H2O + Valyl-Prolyl-Tryptophan → proline + tryptophan + valine  (cytosol) Closed in the default model.

238. Metabolism (Formation/Degradation) of ValSerArg
   2 H2O + Valyl-Seryl-Arginine → arginine + serine + valine  (cytosol) Closed in the default model.

239. Metabolism (Formation/Degradation) of ValTrpPhe
   2 H2O + Valyl-Tryptophanyl-Phenylalanine → phenylalanine + tryptophan + valine  (cytosol) Closed in the default model.

240. Metabolism (Formation/Degradation) of ValTrpVal
   2 H2O + Valyl-Tryptophanyl-Valine → tryptophan + 2 valine  (cytosol) Closed in the default model.

241. Metabolism (Formation/Degradation) of ValVal
   H2O + Valyl-Valine → 2 valine  (cytosol) Closed in the default model.

242. Metabolism (Formation/Degradation) of TrpGlyAsp
   2 H2O + Tryptophanyl-Glycyl-Aspartate → aspartate + glycine + tryptophan  (cytosol) Closed in the default model.